Fatty acid biosynthesis - Agathobacter rectalis M104/1
KEGG pathway era00061
Organism: Agathobacter rectalis M104/1 (Prokaryotes > Bacteria > Clostridia > Agathobacter)
Projected from a reference pathway through KEGG orthologs, so not all of it need apply to this organism.
Class: Metabolism > Lipid metabolism

Fatty acid biosynthesis, elongation (module M00083, complete in this genome)
1) Acetyl-[acyl-carrier protein] + Malonyl-[acyl-carrier protein] => Acetoacetyl-[acp]. Acetyl-[acyl-carrier protein] + Malonyl-[acyl-carrier protein] <=> Acetoacetyl-[acp] + CO2 + Acyl-carrier protein (R04355, EC 2.3.1.179). Catalysed by 3-oxoacyl-[acyl-carrier-protein] synthase II: ERE_13340.
2) Acetoacetyl-[acp] <=> (3R)-3-Hydroxybutanoyl-[acyl-carrier protein]. (3R)-3-Hydroxybutanoyl-[acyl-carrier protein] + NADP+ <=> Acetoacetyl-[acp] + NADPH + H+ (R04533, EC 1.1.1.100). Catalysed by 3-oxoacyl-[acyl-carrier protein] reductase: ERE_13350, ERE_11560.
3) (3R)-3-Hydroxybutanoyl-[acyl-carrier protein] <=> But-2-enoyl-[acyl-carrier protein]. (3R)-3-Hydroxybutanoyl-[acyl-carrier protein] <=> But-2-enoyl-[acyl-carrier protein] + H2O (R04428, EC 4.2.1.59). Catalysed by 3-hydroxyacyl-[acyl-carrier-protein] dehydratase: ERE_13330.
4) But-2-enoyl-[acyl-carrier protein] <=> Butyryl-[acp]. Butyryl-[acp] + NAD+ <=> But-2-enoyl-[acyl-carrier protein] + NADH + H+ (R04429, EC 1.3.1.9). Catalysed by enoyl-[acyl-carrier protein] reductase II: ERE_13370.
5) Butyryl-[acp] + Malonyl-[acyl-carrier protein] => 3-Oxohexanoyl-[acp]. Butyryl-[acp] + Malonyl-[acyl-carrier protein] <=> 3-Oxohexanoyl-[acp] + CO2 + Acyl-carrier protein (R04952, EC 2.3.1.179). Catalysed by 3-oxoacyl-[acyl-carrier-protein] synthase II: ERE_13340.
6) 3-Oxohexanoyl-[acp] <=> (3R)-3-Hydroxyhexanoyl-[acyl-carrier protein]. (3R)-3-Hydroxyhexanoyl-[acyl-carrier protein] + NADP+ <=> 3-Oxohexanoyl-[acp] + NADPH + H+ (R04953, EC 1.1.1.100). Catalysed by 3-oxoacyl-[acyl-carrier protein] reductase: ERE_13350, ERE_11560.
7) (3R)-3-Hydroxyhexanoyl-[acyl-carrier protein] <=> trans-Hex-2-enoyl-[acp]. (3R)-3-Hydroxyhexanoyl-[acyl-carrier protein] <=> trans-Hex-2-enoyl-[acp] + H2O (R04954, EC 4.2.1.59). Catalysed by 3-hydroxyacyl-[acyl-carrier-protein] dehydratase: ERE_13330.
8) trans-Hex-2-enoyl-[acp] <=> Hexanoyl-[acp]. Hexanoyl-[acp] + NAD+ <=> trans-Hex-2-enoyl-[acp] + NADH + H+ (R04955, EC 1.3.1.9). Catalysed by enoyl-[acyl-carrier protein] reductase II: ERE_13370.
9) Hexanoyl-[acp] + Malonyl-[acyl-carrier protein] => 3-Oxooctanoyl-[acp]. Hexanoyl-[acp] + Malonyl-[acyl-carrier protein] <=> 3-Oxooctanoyl-[acp] + CO2 + Acyl-carrier protein (R04957, EC 2.3.1.179). Catalysed by 3-oxoacyl-[acyl-carrier-protein] synthase II: ERE_13340.
10) 3-Oxooctanoyl-[acp] <=> (3R)-3-Hydroxyoctanoyl-[acyl-carrier protein]. (3R)-3-Hydroxyoctanoyl-[acyl-carrier protein] + NADP+ <=> 3-Oxooctanoyl-[acp] + NADPH + H+ (R04536, EC 1.1.1.100). Catalysed by 3-oxoacyl-[acyl-carrier protein] reductase: ERE_13350, ERE_11560.
11) (3R)-3-Hydroxyoctanoyl-[acyl-carrier protein] <=> trans-Oct-2-enoyl-[acp]. (3R)-3-Hydroxyoctanoyl-[acyl-carrier protein] <=> trans-Oct-2-enoyl-[acp] + H2O (R04537, EC 4.2.1.59). Catalysed by 3-hydroxyacyl-[acyl-carrier-protein] dehydratase: ERE_13330.
12) trans-Oct-2-enoyl-[acp] <=> Octanoyl-[acp]. Octanoyl-[acp] + NAD+ <=> trans-Oct-2-enoyl-[acp] + NADH + H+ (R04958, EC 1.3.1.9). Catalysed by enoyl-[acyl-carrier protein] reductase II: ERE_13370.
13) Octanoyl-[acp] + Malonyl-[acyl-carrier protein] => 3-Oxodecanoyl-[acp]. Octanoyl-[acp] + Malonyl-[acyl-carrier protein] <=> 3-Oxodecanoyl-[acp] + CO2 + Acyl-carrier protein (R04960, EC 2.3.1.179). Catalysed by 3-oxoacyl-[acyl-carrier-protein] synthase II: ERE_13340.
14) 3-Oxodecanoyl-[acp] <=> (3R)-3-Hydroxydecanoyl-[acyl-carrier protein]. (3R)-3-Hydroxydecanoyl-[acyl-carrier protein] + NADP+ <=> 3-Oxodecanoyl-[acp] + NADPH (R04534, EC 1.1.1.100). Catalysed by 3-oxoacyl-[acyl-carrier protein] reductase: ERE_13350, ERE_11560.
15) (3R)-3-Hydroxydecanoyl-[acyl-carrier protein] <=> trans-Dec-2-enoyl-[acp]. (3R)-3-Hydroxydecanoyl-[acyl-carrier protein] <=> trans-Dec-2-enoyl-[acp] + H2O (R04535, EC 4.2.1.59). Catalysed by 3-hydroxyacyl-[acyl-carrier-protein] dehydratase: ERE_13330.
16) trans-Dec-2-enoyl-[acp] <=> Decanoyl-[acp]. Decanoyl-[acp] + NAD+ <=> trans-Dec-2-enoyl-[acp] + NADH + H+ (R04961, EC 1.3.1.9). Catalysed by enoyl-[acyl-carrier protein] reductase II: ERE_13370.
17) Decanoyl-[acp] + Malonyl-[acyl-carrier protein] => 3-Oxododecanoyl-[acp]. Decanoyl-[acp] + Malonyl-[acyl-carrier protein] <=> 3-Oxododecanoyl-[acp] + CO2 + Acyl-carrier protein (R04963, EC 2.3.1.179). Catalysed by 3-oxoacyl-[acyl-carrier-protein] synthase II: ERE_13340.
18) 3-Oxododecanoyl-[acp] <=> (3R)-3-Hydroxydodecanoyl-[acyl-carrier protein]. (3R)-3-Hydroxydodecanoyl-[acyl-carrier protein] + NADP+ <=> 3-Oxododecanoyl-[acp] + NADPH + H+ (R04964, EC 1.1.1.100). Catalysed by 3-oxoacyl-[acyl-carrier protein] reductase: ERE_13350, ERE_11560.
19) (3R)-3-Hydroxydodecanoyl-[acyl-carrier protein] <=> trans-Dodec-2-enoyl-[acp]. (3R)-3-Hydroxydodecanoyl-[acyl-carrier protein] <=> trans-Dodec-2-enoyl-[acp] + H2O (R04965, EC 4.2.1.59). Catalysed by 3-hydroxyacyl-[acyl-carrier-protein] dehydratase: ERE_13330.
20) trans-Dodec-2-enoyl-[acp] <=> Dodecanoyl-[acyl-carrier protein]. Dodecanoyl-[acyl-carrier protein] + NAD+ <=> trans-Dodec-2-enoyl-[acp] + NADH + H+ (R04724, EC 1.3.1.9). Catalysed by enoyl-[acyl-carrier protein] reductase II: ERE_13370.
21) Dodecanoyl-[acyl-carrier protein] + Malonyl-[acyl-carrier protein] => 3-Oxotetradecanoyl-[acp]. Dodecanoyl-[acyl-carrier protein] + Malonyl-[acyl-carrier protein] <=> 3-Oxotetradecanoyl-[acp] + CO2 + Acyl-carrier protein (R04726, EC 2.3.1.179). Catalysed by 3-oxoacyl-[acyl-carrier-protein] synthase II: ERE_13340.
22) 3-Oxotetradecanoyl-[acp] <=> (3R)-3-Hydroxytetradecanoyl-[acyl-carrier protein]. (3R)-3-Hydroxytetradecanoyl-[acyl-carrier protein] + NADP+ <=> 3-Oxotetradecanoyl-[acp] + NADPH + H+ (R04566, EC 1.1.1.100). Catalysed by 3-oxoacyl-[acyl-carrier protein] reductase: ERE_13350, ERE_11560.
23) (3R)-3-Hydroxytetradecanoyl-[acyl-carrier protein] <=> trans-Tetradec-2-enoyl-[acp]. (3R)-3-Hydroxytetradecanoyl-[acyl-carrier protein] <=> trans-Tetradec-2-enoyl-[acp] + H2O (R04568, EC 4.2.1.59). Catalysed by 3-hydroxyacyl-[acyl-carrier-protein] dehydratase: ERE_13330.
24) trans-Tetradec-2-enoyl-[acp] <=> Tetradecanoyl-[acp]. Tetradecanoyl-[acp] + NAD+ <=> trans-Tetradec-2-enoyl-[acp] + NADH + H+ (R04966, EC 1.3.1.9). Catalysed by enoyl-[acyl-carrier protein] reductase II: ERE_13370.
25) Tetradecanoyl-[acp] + Malonyl-[acyl-carrier protein] => 3-Oxohexadecanoyl-[acp]. Tetradecanoyl-[acp] + Malonyl-[acyl-carrier protein] <=> 3-Oxohexadecanoyl-[acp] + CO2 + Acyl-carrier protein (R04968, EC 2.3.1.179). Catalysed by 3-oxoacyl-[acyl-carrier-protein] synthase II: ERE_13340.
26) 3-Oxohexadecanoyl-[acp] <=> (3R)-3-Hydroxypalmitoyl-[acyl-carrier protein]. (3R)-3-Hydroxypalmitoyl-[acyl-carrier protein] + NADP+ <=> 3-Oxohexadecanoyl-[acp] + NADPH + H+ (R04543, EC 1.1.1.100). Catalysed by 3-oxoacyl-[acyl-carrier protein] reductase: ERE_13350, ERE_11560.
27) (3R)-3-Hydroxypalmitoyl-[acyl-carrier protein] <=> trans-Hexadec-2-enoyl-[acp]. (3R)-3-Hydroxypalmitoyl-[acyl-carrier protein] <=> trans-Hexadec-2-enoyl-[acp] + H2O (R04544, EC 4.2.1.59). Catalysed by 3-hydroxyacyl-[acyl-carrier-protein] dehydratase: ERE_13330.
28) trans-Hexadec-2-enoyl-[acp] <=> Hexadecanoyl-[acp]. Hexadecanoyl-[acp] + NAD+ <=> trans-Hexadec-2-enoyl-[acp] + NADH + H+ (R04969, EC 1.3.1.9). Catalysed by enoyl-[acyl-carrier protein] reductase II: ERE_13370.

Fatty acid biosynthesis, initiation (module M00082, partly present)
1) Acetyl-CoA <=> Malonyl-CoA. Reaction R00742. No gene is listed for this step.
2) Malonyl-CoA => Malonyl-[acyl-carrier protein]. Malonyl-CoA + Acyl-carrier protein <=> CoA + Malonyl-[acyl-carrier protein] (R01626, EC 2.3.1.39). Catalysed by [acyl-carrier-protein] S-malonyltransferase: ERE_13360.
3) From the substrate of step 1: Acetyl-CoA => Acetyl-[acyl-carrier protein]. Reaction R01624. No gene is listed for this step.
4) Acetyl-[acyl-carrier protein] + Malonyl-[acyl-carrier protein] => Acetoacetyl-[acp]. Reaction R04355 (ERE_13340), as in step 1 of module M00083.
* Alternative to steps 3-4: Acetyl-CoA + Malonyl-[acyl-carrier protein] => Acetoacetyl-[acp]. Acetyl-CoA + Malonyl-[acyl-carrier protein] <=> Acetoacetyl-[acp] + CoA + CO2 (R10707, EC 2.3.1.180). Catalysed by 3-oxoacyl-[acyl-carrier-protein] synthase III: ERE_13310.

Further reactions
* Hexadecanoic acid => Palmitoyl-CoA. ATP + Hexadecanoic acid + CoA <=> AMP + Palmitoyl-CoA + Diphosphate (R01280, EC 6.2.1.3). Catalysed by long-chain-fatty-acid---CoA ligase: ERE_20870.
* Acyl-[acyl-carrier protein] + Malonyl-[acyl-carrier protein] => 3-Oxoacyl-[acyl-carrier protein]. Acyl-[acyl-carrier protein] + Malonyl-[acyl-carrier protein] <=> 3-Oxoacyl-[acyl-carrier protein] + CO2 + Acyl-carrier protein (R02768, EC 2.3.1.179). Catalysed by 3-oxoacyl-[acyl-carrier-protein] synthase II: ERE_13340.
* 3-Oxoacyl-[acyl-carrier protein] <=> (3R)-3-Hydroxyacyl-[acyl-carrier protein]. (3R)-3-Hydroxyacyl-[acyl-carrier protein] + NADP+ <=> 3-Oxoacyl-[acyl-carrier protein] + NADPH + H+ (R02767, EC 1.1.1.100). Catalysed by 3-oxoacyl-[acyl-carrier protein] reductase: ERE_13350, ERE_11560.
* (3R)-3-Hydroxyacyl-[acyl-carrier protein] <=> trans-2,3-Dehydroacyl-[acyl-carrier protein]. (3R)-3-Hydroxyacyl-[acyl-carrier protein] <=> trans-2,3-Dehydroacyl-[acyl-carrier protein] + H2O (R10208, EC 4.2.1.59). Catalysed by 3-hydroxyacyl-[acyl-carrier-protein] dehydratase: ERE_13330.
* trans-2,3-Dehydroacyl-[acyl-carrier protein] <=> Acyl-[acyl-carrier protein]. Acyl-[acyl-carrier protein] + NAD+ <=> trans-2,3-Dehydroacyl-[acyl-carrier protein] + NADH + H+ (R01403, EC 1.3.1.9). Catalysed by enoyl-[acyl-carrier protein] reductase II: ERE_13370.
* Hexadecanoyl-[acp] + Malonyl-[acyl-carrier protein] => 3-Oxostearoyl-[acp]. Hexadecanoyl-[acp] + Malonyl-[acyl-carrier protein] <=> 3-Oxostearoyl-[acp] + Acyl-carrier protein + CO2 (R07762, EC 2.3.1.179). Catalysed by 3-oxoacyl-[acyl-carrier-protein] synthase II: ERE_13340.
* 3-Oxostearoyl-[acp] <=> (3R)-3-Hydroxyoctadecanoyl-[acyl-carrier protein]. 3-Oxostearoyl-[acp] + NADPH + H+ <=> (3R)-3-Hydroxyoctadecanoyl-[acyl-carrier protein] + NADP+ (R07763, EC 1.1.1.100). Catalysed by 3-oxoacyl-[acyl-carrier protein] reductase: ERE_13350, ERE_11560.
* (3R)-3-Hydroxyoctadecanoyl-[acyl-carrier protein] <=> (2E)-Octadecenoyl-[acp]. (3R)-3-Hydroxyoctadecanoyl-[acyl-carrier protein] <=> (2E)-Octadecenoyl-[acp] + H2O (R07764, EC 2.3.1.-, 4.2.1.-). Catalysed by 3-hydroxyacyl-[acyl-carrier-protein] dehydratase: ERE_13330.
* (2E)-Octadecenoyl-[acp] <=> Octadecanoyl-[acyl-carrier protein]. (2E)-Octadecenoyl-[acp] + NADH + H+ <=> Octadecanoyl-[acyl-carrier protein] + NAD+ (R07765, EC 1.3.1.9). Catalysed by enoyl-[acyl-carrier protein] reductase II: ERE_13370.
* Long-chain fatty acid => Long-chain acyl-CoA. ATP + Long-chain fatty acid + CoA <=> AMP + Diphosphate + Long-chain acyl-CoA (R00390, EC 6.2.1.3). Catalysed by long-chain-fatty-acid---CoA ligase: ERE_20870.

Other genes on the map
* ERE_13380: acyl carrier protein [K02078]
* ERE_20880: Acyl carrier protein [K02078]
* ERE_15860: acyl carrier protein [K02078]

Modules complete in this genome
* beta-Oxidation, acyl-CoA synthesis (M00086)
* Fatty acid biosynthesis, elongation (M00083)
